One subsystem of ref_model_for_SBML (Fxe/biomodels), a genome-scale metabolic model of Lactiplantibacillus plantarum WCFS1: 4 reactions and 4 genes.

- N2 Acetyl L ornithine + H2O => Acetate + L Ornithine in the cytosol. acetylornithine deacetylase (EC 3.5.1.16), encoded by lp_0488.
- Carbamoyl phosphate + L Ornithine <=> L Citrulline + H + Phosphate in the cytosol. ornithine carbamoyltransferase (EC 2.1.3.3), encoded by lp_0532.
- L Arginine + ATP + tRNA Arg => AMP + L Arginyl tRNA Arg + H + Diphosphate in the cytosol. Arginyl tRNA synthetase (EC 6.1.1.19), encoded by lp_1391.
- 5 Methylthioadenosine + H2O => 5 Methylthio D ribose + Adenine in the cytosol. methylthioadenosine nucleosidase (EC 3.2.2.16), encoded by lp_2181.

Genes: lp_0488, lp_1391, lp_2181, lp_0532

Subsystem: Arginine and Proline Metabolism